1407463.3 (emmamglass/PATHGENN): Sulfur metabolism
Organism: Helicobacter pylori BM012S
3 reactions and 2 genes.
The model file names no subsystems; reactions are grouped by the subsystem or pathway that their identifiers have in BiGG, VMH, KEGG or MetaCyc, so a group may be only a fragment of its pathway.
Gene identifiers with a prefix, such as baci:B1NLA3E_19170, appear to be sequence matches in KEGG and can belong to other species.

reaction | equation | compartment | EC | gene rule | PMID
dimethyl sulfide:menaquinone oxidoreductase | Methyl sulfide + mql7 + H2O <=> DMSO + Menaquinol | cytosol | 1.8.5.3 | baci:B1NLA3E_19170 | -
3'-Phospho-5'-Adenylyl Sulfate 3'-Phosphohydrolase | H2O + 3-phosphoadenylylsulfate => Phosphate + APS | cytosol | 3.1.3.7 | capn:CBG49_08815 | -
L-Homocysteine Hydrogen-Sulfide-Lyase (Deaminating; 2-Oxobutanoate-Forming) | H2O + Homocysteine => NH3 + H+ + 2-Oxobutyrate + H2S | cytosol | 4.4.1.2 | - | -